Arginine and proline metabolism in Lacticaseibacillus rhamnosus
Subsystem of Lactobacillus rhamnosus strain Lrh2 (Tjmoutinho/Lactobacillus), a genome-scale metabolic model of Lacticaseibacillus rhamnosus. It holds 12 reactions and 8 genes.
The model file names no subsystems; reactions are grouped by the subsystem or pathway that their identifiers have in BiGG, VMH, KEGG or MetaCyc, so a group may be only a fragment of its pathway.

1. ATP:L-glutamate 5-phosphotransferase, EC 2.7.2.11
   ATP + L-Glutamate <-> ADP + L-Glutamyl 5-phosphate  (cytosol)
   Genes: 47715_._163_._peg_._138

2. L-glutamate-5-semialdehyde:NADP+ 5-oxidoreductase (phosphorylating), EC 1.2.1.41
   NADPH + H+ + L-Glutamyl 5-phosphate -> NADP + Phosphate + L-Glutamate5-semialdehyde  (cytosol)
   Genes: 47715_._163_._peg_._137

3. L-glutamate 5-semialdehyde dehydratase (spontaneous)
   L-Glutamate5-semialdehyde -> H2O + H+ + 1-Pyrroline-5-carboxylate  (cytosol)

4. L-Proline:NADP+ 5-oxidoreductase, EC 1.5.1.2
   NADP + L-Proline <-> NADPH + 2 H+ + 1-Pyrroline-5-carboxylate  (cytosol)
   Genes: 47715_._163_._peg_._2355

5. L-Proline:NAD+ 5-oxidoreductase, EC 1.5.1.2
   NAD + L-Proline <-> NADH + 2 H+ + 1-Pyrroline-5-carboxylate  (cytosol)
   Genes: 47715_._163_._peg_._2355

6. L-Ornithine:2-oxo-acid aminotransferase, EC 2.6.1.13
   L-Glutamate + L-Glutamate5-semialdehyde -> 2-Oxoglutarate + Ornithine  (cytosol)

7. L-ornithine carboxy-lyase (putrescine-forming), EC 4.1.1.17
   Ornithine + H+ -> CO2 + Putrescine  (cytosol)
   Genes: 47715_._163_._peg_._1416 or 47715_._163_._peg_._1213

8. L-Arginine:4-aminobutanoate amidinotransferase, EC 2.1.4.1
   L-Arginine + GABA <-> Ornithine + 4-Guanidinobutanoate  (cytosol)
   Genes: 47715_._163_._peg_._857

9. gamma-glutamyl-gamma aminobutyric acid dehydrogenase, EC 1.2.1.-
   H2O + NADP + gamma-glutamyl-gamma-butyraldehyde -> NADPH + 2 H+ + gamma-Glutamyl-GABA  (cytosol)
   Genes: 47715_._163_._peg_._1209

10. 4-Guanidinobutanamide amidohydrolase, EC 3.5.1.4
   H2O + 4-Guanidinobutanamide -> NH3 + 4-Guanidinobutanoate  (cytosol)
   Genes: 47715_._163_._peg_._3008

11. 4-aminobutanal:NAD+ 1-oxidoreductase, EC 1.2.1.-, 1.2.1.19, 1.2.1.3
   H2O + NAD + 4-Aminobutanal -> NADH + 2 H+ + GABA  (cytosol)
   Genes: 47715_._163_._peg_._1209

12. rxn05126, EC 1.2.1.-
   H2O + NAD + gamma-glutamyl-gamma-butyraldehyde -> NADH + 2 H+ + gamma-Glutamyl-GABA  (cytosol)
   Genes: 47715_._163_._peg_._1209